# Phospholipid Biosynthesis CL(10:0/16:1(9Z)/10:0/16:1(9Z)) (SMP0561903)

Organism: Escherichia coli (strain B / REL606)
Category: Metabolite Pathway / Metabolic

## Description
Phospholipids are membrane components in E. coli. The major phospholipids of E. coli are phosphatidylethanolamine, phosphatidylglycerol, and cardiolipin. All phospholipids contain sn-glycerol-3-phosphate esterified with fatty acids at the sn-1 and sn-2 positions. The reaction starts from a glycerone phosphate (dihydroxyacetone phosphate) produced in glycolysis. The glycerone phosphate is transformed into an sn-glycerol 3-phosphate (glycerol 3 phosphate) by NADPH-driven glycerol-3-phosphate dehydrogenase. sn-Glycerol 3-phosphate is transformed to a 1-acyl-sn-glycerol 3-phosphate (lysophosphatidic acid). This can be achieved by an sn-glycerol-3-phosphate acyltransferase that interacts either with a long-chain acyl-CoA or with an acyl-[acp]. The 1-acyl-sn-glycerol 3-phosphate is transformed into a 1,2-diacyl-sn-glycerol 3-phosphate (phosphatidic acid) through a 1-acylglycerol-3-phosphate O-acyltransferase. This compound is then converted into a CPD-diacylglycerol through a CTP phosphatidate cytididyltransferase. CPD-diacylglycerol can be transformed either into an L-1-phosphatidylserine or an L-1-phosphatidylglycerol-phosphate through a phosphatidylserine synthase or a phosphatidylglycerophosphate synthase, respectively. The L-1-phosphatidylserine transforms into L-1-phosphatidylethanolamine through a phosphatidylserine decarboxylase. On the other hand, L-1-phosphatidylglycerol-phosphate gets transformed into an L-1-phosphatidyl-glycerol through a phosphatidylglycerophosphatase. These 2 products combine to produce a cardiolipin and an ethanolamine. The L-1 phosphatidyl-glycerol can also interact with cardiolipin synthase resulting in a glycerol and a cardiolipin.

## References
PMID 8041620, PMID 9278503, PMID 16738553, PMID 10074094, PMID 6251087, PMID 6997313, PMID 1557036, PMID 2995358, PMID 2002065, PMID 9205837, PMID 3042771, PMID 7610040, PMID 3003065, PMID 8195097, PMID 9097040, PMID 2846511, PMID 8940025